AAA041L13Balanced (celawson87/reverseEcology): Anaerobic benzoate metabolism|Isoleucine degradation|Acetyl-CoA fermentation to Butyrate|Polyhydroxybutyrate metabolism|Fatty acid degradation regulons|Butanol Biosynthesis|Carbonate Biomineralization|n-Phenylalkanoic acid degradation|Valine degradation
Organism: an organism or community that the file does not name
9 reactions and 2 genes.

reaction | equation | compartment | EC | gene rule | PMID
rxn02949: (S)-3-Hydroxyisobutyryl-CoA hydro-lyase | H2O + Methacrylyl-CoA <=> (S)-3-Hydroxyisobutyryl-CoA | cytoplasm | 4.2.1.17 | kb|g.236169.CDS.423 or kb|g.236169.CDS.399 | -
rxn03241: (S)-3-Hydroxytetradecanoyl-CoA hydro-lyase | (S)-3-Hydroxytetradecanoyl-CoA <=> H2O + (2E)-Tetradecenoyl-CoA | cytoplasm | 4.2.1.17, 4.2.1.74 | kb|g.236169.CDS.423 or kb|g.236169.CDS.399 | -
rxn03245: (S)-Hydroxydecanoyl-CoA hydro-lyase | (S)-Hydroxydecanoyl-CoA <=> H2O + (2E)-Decenoyl-CoA | cytoplasm | 4.2.1.17, 4.2.1.74 | kb|g.236169.CDS.423 or kb|g.236169.CDS.399 | -
rxn02911: (S)-3-Hydroxydodecanoyl-CoA hydro-lyase | (S)-3-Hydroxydodecanoyl-CoA <=> H2O + (2E)-Dodecenoyl-CoA | cytoplasm | 4.2.1.17, 4.2.1.74 | kb|g.236169.CDS.423 or kb|g.236169.CDS.399 | -
rxn02167: (S)-3-Hydroxybutanoyl-CoA hydro-lyase | (S)-3-Hydroxybutyryl-CoA <=> Crotonyl-CoA + H2O | cytoplasm | 4.2.1.17 | kb|g.236169.CDS.423 or kb|g.236169.CDS.399 | -
rxn03250: (S)-Hydroxyhexanoyl-CoA hydro-lyase | (S)-Hydroxyhexanoyl-CoA <=> H2O + (2E)-Hexenoyl-CoA | cytoplasm | 4.2.1.17, 4.2.1.74 | kb|g.236169.CDS.423 or kb|g.236169.CDS.399 | -
rxn02934: (2S,3S)-3-Hydroxy-2-methylbutanoyl-CoA hydro-liase | 2-methyl-3-hydroxy-butyryl-CoA <=> H2O + Tiglyl-CoA | cytoplasm | 4.2.1.17 | kb|g.236169.CDS.423 or kb|g.236169.CDS.399 | -
rxn03240: (S)-3-Hydroxyhexadecanoyl-CoA hydro-lyase | (S)-3-Hydroxyhexadecanoyl-CoA <=> H2O + (2E)-Hexadecenoyl-CoA | cytoplasm | 4.2.1.17, 4.2.1.74 | kb|g.236169.CDS.423 or kb|g.236169.CDS.399 | -
rxn03247: (S)-Hydroxyoctanoyl-CoA hydro-lyase | (S)-Hydroxyoctanoyl-CoA <=> H2O + (2E)-Octenoyl-CoA | cytoplasm | 4.2.1.17, 4.2.1.74 | kb|g.236169.CDS.423 or kb|g.236169.CDS.399 | -

Genes: kb|g.236169.CDS.423, kb|g.236169.CDS.399